Benzoate degradation - Burkholderia mallei ATCC 23344
KEGG pathway bma00362
Organism: Burkholderia mallei ATCC 23344 (Prokaryotes > Bacteria > Betaproteobacteria > Burkholderia)
Genes are placed on KEGG's reference pathway by orthology. The organism may not use every step.
Class: Metabolism > Xenobiotics biodegradation and metabolism

[Catechol ortho-cleavage, catechol => 3-oxoadipate (module M00568, partly present)]
(1) Catechol => cis,cis-Muconate. Catechol + Oxygen <=> cis,cis-Muconate (R00817, EC 1.13.11.1). Catalysed by catechol 1,2-dioxygenase: catA (BMAA0199).
(2) cis,cis-Muconate <=> (S)-5-Oxo-2,5-dihydrofuran-2-acetate (R06989, EC 5.5.1.1). Catalysed by muconate cycloisomerase: catB (BMAA0200).
(3) (S)-5-Oxo-2,5-dihydrofuran-2-acetate <=> 2-Oxo-2,3-dihydrofuran-5-acetate (R06990, EC 5.3.3.4). Catalysed by muconolactone D-isomerase: catC (BMAA0198).
(4) 2-Oxo-2,3-dihydrofuran-5-acetate => 3-Oxoadipate. Reaction R02991. No gene is listed for this step.

[Further reactions]
  Cyclohexane-1-carboxylate => trans-4-Hydroxycyclohexanecarboxylate. Cyclohexane-1-carboxylate + 2 Reduced ferredoxin + Oxygen + 2 H+ <=> trans-4-Hydroxycyclohexanecarboxylate + 2 Oxidized ferredoxin + H2O (R13327, EC 1.14.15.40). Catalysed by 3-phenylpropionate/trans-cinnamate dioxygenase ferredoxin reductase component: BMAA1326; ferredoxin, 2Fe-2S: fdx (BMA1703).
  2-Hydroxymuconate <=> gamma-Oxalocrotonate (R03966, EC 5.3.2.6). Catalysed by 4-oxalocrotonate tautomerase: BMAA0292.
  3-Oxoadipate => 3-Oxoadipyl-CoA. Succinyl-CoA + 3-Oxoadipate <=> Succinate + 3-Oxoadipyl-CoA (R02990, EC 2.8.3.6). Catalysed by 3-oxoadipate CoA-transferase, alpha subunit: pcaI (BMAA0046); 3-oxoadipate CoA-transferase, beta subunit: BMAA0047.
  3-Oxoadipyl-CoA => Succinyl-CoA + Acetyl-CoA. Succinyl-CoA + Acetyl-CoA <=> CoA + 3-Oxoadipyl-CoA (R00829, EC 2.3.1.16, 2.3.1.174). Catalysed by acetyl-CoA acyltransferase: BMA0199, BMA1436; 3-oxoadipyl-CoA thiolase: BMAA0542, BMAA1490.
  3,4-Dihydroxybenzoate => 3-Carboxy-cis,cis-muconate. 3,4-Dihydroxybenzoate + Oxygen <=> 3-Carboxy-cis,cis-muconate (R01631, EC 1.13.11.3). Catalysed by protocatechuate 3,4-dioxygenase, alpha subunit: pcaG (BMAA0980); protocatechuate 3,4-dioxygenase, beta subunit: pcaH (BMAA0981).
  3-Carboxy-cis,cis-muconate => 2-Carboxy-2,5-dihydro-5-oxofuran-2-acetate. 2-Carboxy-2,5-dihydro-5-oxofuran-2-acetate <=> 3-Carboxy-cis,cis-muconate (R03307, EC 5.5.1.2). Catalysed by 3-carboxy-cis,cis-muconate cycloisomerase: pcaB (BMAA0048).
  2-Carboxy-2,5-dihydro-5-oxofuran-2-acetate <=> 2-Oxo-2,3-dihydrofuran-5-acetate. 2-Carboxy-2,5-dihydro-5-oxofuran-2-acetate <=> 2-Oxo-2,3-dihydrofuran-5-acetate + CO2 (R03470, EC 4.1.1.44). Catalysed by 4-carboxymuconolactone decarboxylase: BMA1373, pcaC (BMAA1291), BMAA2093.
  4-Hydroxybenzoate <=> 3,4-Dihydroxybenzoate. 4-Hydroxybenzoate + Oxygen + NADPH + H+ <=> 3,4-Dihydroxybenzoate + NADP+ + H2O (R01298, EC 1.14.13.2). Catalysed by p-hydroxybenzoate 3-monooxygenase: pobA (BMAA0045).
  Pimeloyl-CoA => 6-Carboxyhex-2-enoyl-CoA. Pimeloyl-CoA + NAD+ <=> 6-Carboxyhex-2-enoyl-CoA + NADH + H+ (R05311, EC 1.3.1.62). Catalysed by pimeloyl-CoA dehydrogenase small subunit: BMA1811, BMA3232.
  3-Hydroxypimeloyl-CoA => 3-Oxopimeloyl-CoA. 3-Hydroxypimeloyl-CoA + NAD+ <=> 3-Oxopimeloyl-CoA + NADH + H+ (R05305, EC 1.1.1.35). Catalysed by 3-hydroxyacyl-CoA dehydrogenase: BMA0198, BMA1438, BMA3234.
  3-Oxopimeloyl-CoA => Glutaryl-CoA. 3-Oxopimeloyl-CoA + CoA <=> Glutaryl-CoA + Acetyl-CoA (R05586, EC 2.3.1.16). Catalysed by acetyl-CoA acyltransferase: BMA0199, BMA1436.
  Glutaryl-CoA => Crotonoyl-CoA. Glutaryl-CoA + Electron-transferring flavoprotein <=> Crotonoyl-CoA + Reduced electron-transferring flavoprotein + CO2 (R02488, EC 1.3.8.6). Catalysed by glutaryl-CoA dehydrogenase: gcdH (BMA2064).
  Crotonoyl-CoA => (S)-3-Hydroxybutanoyl-CoA. (S)-3-Hydroxybutanoyl-CoA <=> Crotonoyl-CoA + H2O (R03026, EC 4.2.1.17). Catalysed by enoyl-CoA hydratase: BMAA0544.
  Acetoacetyl-CoA => Acetyl-CoA. 2 Acetyl-CoA <=> CoA + Acetoacetyl-CoA (R00238, EC 2.3.1.16, 2.3.1.9). Catalysed by acetyl-CoA C-acetyltransferase: BMA1436, fadA (BMA0096), BMA1316, phbA (BMA1321); acetyl-CoA acyltransferase: BMA0199, BMA1436.
  Benzoate => (1R,6S)-1,6-Dihydroxycyclohexa-2,4-diene-1-carboxylate. Benzoate + NADH + H+ + Oxygen <=> (1R,6S)-1,6-Dihydroxycyclohexa-2,4-diene-1-carboxylate + NAD+ (R05621, EC 1.14.12.10). Catalysed by benzoate/toluate 1,2-dioxygenase subunit alpha: benA (BMAA0187); benzoate/toluate 1,2-dioxygenase subunit beta: benB (BMAA0186); benzoate/toluate 1,2-dioxygenase reductase component: benC (BMAA0185).
  (1R,6S)-1,6-Dihydroxycyclohexa-2,4-diene-1-carboxylate => Catechol. (1R,6S)-1,6-Dihydroxycyclohexa-2,4-diene-1-carboxylate + NAD+ <=> Catechol + NADH + CO2 + H+ (R00813, EC 1.3.1.25). Catalysed by dihydroxycyclohexadiene carboxylate dehydrogenase: BMAA0184.
  Benzoate => (1R,6S)-1,6-Dihydroxycyclohexa-2,4-diene-1-carboxylate. Benzoate + NADPH + H+ + Oxygen <=> (1R,6S)-1,6-Dihydroxycyclohexa-2,4-diene-1-carboxylate + NADP+ (R05622, EC 1.14.12.10). Catalysed by benzoate/toluate 1,2-dioxygenase subunit alpha: benA; benzoate/toluate 1,2-dioxygenase subunit beta: benB; benzoate/toluate 1,2-dioxygenase reductase component: benC.

[Compounds on the reference map, across all species]
Pyruvate; Acetyl-CoA; Oxaloacetate; Acetaldehyde; Catechol; Succinyl-CoA; Phenol; 4-Hydroxybenzoate; Benzoate; 2,3-Dihydroxybenzoate; 3,4-Dihydroxybenzoate; Acetoacetyl-CoA; Benzoyl-CoA; Glutaryl-CoA; Hydroquinone; 3-Hydroxybenzoate; 2-Hydroxy-2,4-pentadienoate; 2,5-Dihydroxybenzoate; 2-Hydroxymuconate semialdehyde; 3-Oxoadipate; Crotonoyl-CoA; Pimeloyl-CoA; (S)-3-Hydroxybutanoyl-CoA; 3-Carboxy-cis,cis-muconate; 2-Carboxy-2,5-dihydro-5-oxofuran-2-acetate; Benzene; 2-Maleylacetate; 3-Oxoadipyl-CoA; Glutaconyl-1-CoA; cis,cis-Muconate; 2-Hydroxymuconate; 4-Methoxybenzoate; Benzene-1,2,4-triol; 4-Hydroxybenzoyl-CoA; gamma-Oxalocrotonate; 2-Oxo-2,3-dihydrofuran-5-acetate; 4-Hydroxy-2-oxopentanoate; 2-Pyrone-4,6-dicarboxylate; 3-Hydroxy-cis,cis-muconate; cis-1,2-Dihydrobenzene-1,2-diol; 4-Carboxy-4-hydroxy-2-oxoadipate; (1E,3E)-4-Hydroxybuta-1,3-diene-1,2,4-tricarboxylate; (1E)-4-Oxobut-1-ene-1,2,4-tricarboxylate; 3-Carboxy-2-hydroxymuconate semialdehyde; 4-Carboxy-2-hydroxymuconate semialdehyde; 3-Carboxy-2,5-dihydro-5-oxofuran-2-acetate; 2-Hydroxy-2-hydropyrone-4,6-dicarboxylate; Parapyruvate; 4-Methylene-2-oxoglutarate; (1R,6S)-1,6-Dihydroxycyclohexa-2,4-diene-1-carboxylate; Cyclohexa-1,5-diene-1-carbonyl-CoA; 2-Aminobenzenesulfonate; 3-Sulfocatechol; 3-Hydroxypimeloyl-CoA; 3-Oxopimeloyl-CoA; 6-Carboxyhex-2-enoyl-CoA; 6-Hydroxycyclohex-1-ene-1-carbonyl-CoA; Cyclohexa-2,5-diene-1-carbonyl-CoA; Cyclohexa-1,4-diene-1-carbonyl-CoA; Cyclohex-1-ene-1-carbonyl-CoA; 2-Hydroxycyclohexane-1-carbonyl-CoA; 2-Oxocyclohexane-1-carbonyl-CoA; 6-Oxocyclohex-1-ene-1-carbonyl-CoA; Cyclohexane-1-carboxylate; Cyclohexane-1-carbonyl-CoA; (S)-5-Oxo-2,5-dihydrofuran-2-acetate

[Modules complete in this genome]
  Benzoate degradation, benzoate => catechol / methylbenzoate => methylcatechol (M00551)
